One subsystem of AGORA2 Ureaplasma urealyticum 2033, a genome-scale metabolic model of Ureaplasma urealyticum 2033, version 2.01: 3 reactions and 4 genes.

- L-cysteinylglycine + Water → L-cysteine + Glycine in the cytosol. Alanyl Aminopeptidase (Cys-Gly) (EC 3.4.11.1, 3.4.11.2, 3.4.11.23, 3.4.13.-, 3.4.13.18), encoded by US1_RS0100375 or US1_RS0101475 or US1_RS0101665.
- 15(S)-HPETE(1-) + 2 Reduced glutathione ⇌ Oxidized glutathione + Water + (15S)-15-Hydroxy-5,8,11-cis-13-trans-eicosatetraenoate in the cytosol. Glutathione: 15-HPETE oxidoreductase, encoded by WP_004025630.1.
- 2 Reduced glutathione + Hydrogen peroxide → Oxidized glutathione + 2 Water in the cytosol. Glutathione Peroxidase (EC 1.11.1.9), encoded by WP_004025630.1 or WP_004025630.1.

Genes: US1_RS0100375, US1_RS0101475, US1_RS0101665, WP_004025630.1

Subsystem: Glutathione metabolism